A KEGG organism pathway
Organism: Orrella daihaiensis (Prokaryotes > Bacteria > Betaproteobacteria > Orrella)
Derived from the reference map by orthology, which does not show that the pathway is active here.
Only part of this genome's gene assignments is listed here. (part 6 of 6)

## Further reactions
- Thymine <=> Thymidine. Thymidine + Orthophosphate <=> Thymine + 2-Deoxy-D-ribose 1-phosphate (R01570, EC 2.4.2.4). Catalysed by thymidine phosphorylase: DHf2319_07505, phnN (DHf2319_11970).
- dTTP <=> dTMP. dTTP + H2O <=> dTMP + Diphosphate (R11323, EC 3.6.1.-). Catalysed by nucleoside triphosphate pyrophosphatase: maf.
- Thymidine <=> dTMP. dTMP + H2O <=> Thymidine + Orthophosphate (R01569, EC 3.1.3.5). Catalysed by 5'/3'-nucleotidase: surE.
- Pimeloyl-CoA <=> 6-Carboxyhex-2-enoyl-CoA. Pimeloyl-CoA + NAD+ <=> 6-Carboxyhex-2-enoyl-CoA + NADH + H+ (R05311, EC 1.3.1.62). Catalysed by pimeloyl-CoA dehydrogenase large subunit: DHf2319_10965.
- Biotin <=> Biotinyl-5'-AMP. ATP + Biotin <=> Diphosphate + Biotinyl-5'-AMP (R01074, EC 6.3.4.15). Catalysed by BirA family transcriptional regulator, biotin operon repressor / biotin---[acetyl-CoA-carboxylase] ligase: DHf2319_13180.
- Biotinyl-5'-AMP <=> Holo-[carboxylase]. Biotinyl-5'-AMP + Apo-[carboxylase] <=> AMP + Holo-[carboxylase] (R05145, EC 6.3.4.15). Catalysed by BirA family transcriptional regulator, biotin operon repressor / biotin---[acetyl-CoA-carboxylase] ligase: DHf2319_13180.
- (S)-Allantoin <=> (R)(-)-Allantoin (R03925, EC 5.1.99.3). Catalysed by allantoin racemase: DHf2319_08325.
- (S)-Ureidoglycolate <=> Urea. (S)-Ureidoglycolate <=> Glyoxylate + Urea (R00776, EC 4.3.2.3). Catalysed by ureidoglycolate lyase: DHf2319_00445.
- Urea <=> HCO3-. Urea + 2 H2O <=> HCO3- + 2 Ammonia (R13420, EC 3.5.1.5). Catalysed by urease subunit alpha: ureC (DHf2319_08305); urease subunit beta: DHf2319_08310; urease subunit gamma: DHf2319_08315.
- HCO3- <=> CO2. HCO3- + H+ <=> CO2 + H2O (R10092, EC 4.2.1.1). Catalysed by carbonic anhydrase: DHf2319_12015, can (DHf2319_12775).
- 4a-Hydroxytetrahydrobiopterin <=> Dihydrobiopterin. 4a-Hydroxytetrahydrobiopterin <=> Dihydrobiopterin + H2O (R04734, EC 4.2.1.96). Catalysed by 4a-hydroxytetrahydrobiopterin dehydratase: DHf2319_09105.
- Tetrahydrobiopterin <=> 7,8-Dihydrobiopterin. Tetrahydrobiopterin + NADP+ <=> 7,8-Dihydrobiopterin + NADPH + H+ (R11765, EC 1.5.1.3). Catalysed by dihydrofolate reductase: DHf2319_02245.
- O-Acetyl-L-serine <=> S-Sulfo-L-cysteine. O-Acetyl-L-serine + Thiosulfate <=> S-Sulfo-L-cysteine + Acetate (R03132, EC 2.5.1.144). Catalysed by S-sulfo-L-cysteine synthase (O-acetyl-L-serine-dependent): cysM (DHf2319_10135).
- Ectoine <=> 5-Hydroxyectoine. Ectoine + 2-Oxoglutarate + Oxygen <=> 5-Hydroxyectoine + Succinate + CO2 (R08050, EC 1.14.11.55). Catalysed by ectoine hydroxylase: thpD (DHf2319_06820).
- Reduced FMN <=> Prenylated FMNH2. Dimethylallyl phosphate + Reduced FMN <=> Prenylated FMNH2 + Orthophosphate (R11225, EC 2.5.1.129). Catalysed by flavin prenyltransferase: DHf2319_12585.
- Molybdoenzyme molybdenum cofactor <=> Guanylyl molybdenum cofactor. Molybdoenzyme molybdenum cofactor + GTP <=> Guanylyl molybdenum cofactor + Diphosphate (R11581, EC 2.7.7.77). Catalysed by molybdenum cofactor guanylyltransferase: mobA (DHf2319_03465).
- Ureidoacrylate <=> Aminoacrylate. Ureidoacrylate + H2O <=> Aminoacrylate + Carbamate (R09980, EC 3.5.1.110). Catalysed by ureidoacrylate peracid hydrolase: DHf2319_00280.
- 5-Oxoproline <=> L-Glutamate. ATP + 5-Oxoproline + 2 H2O <=> ADP + Orthophosphate + L-Glutamate (R00251, EC 3.5.2.9). Catalysed by 5-oxoprolinase (ATP-hydrolysing) subunit A: DHf2319_01655.
- Propanoate <=> Propanoyl-CoA. ATP + Propanoate + CoA <=> ADP + Orthophosphate + Propanoyl-CoA (R00920, EC 6.2.1.13). Catalysed by acetate---CoA ligase (ADP-forming): DHf2319_00490, DHf2319_11220.
- Propanoate <=> Propanoyl-CoA. ATP + Propanoate + CoA <=> AMP + Diphosphate + Propanoyl-CoA (R00925, EC 6.2.1.1, 6.2.1.17). Catalysed by acetyl-CoA synthetase: DHf2319_08690, acs; propionyl-CoA synthetase: DHf2319_08780.
- Propanoate <=> Propanoyl phosphate. ATP + Propanoate <=> ADP + Propanoyl phosphate (R01353, EC 2.7.2.1). Catalysed by acetate kinase: DHf2319_02915.
- D-Tagatose 6-phosphate <=> D-Tagatose 1,6-bisphosphate. D-Tagatose 6-phosphate + ATP <=> D-Tagatose 1,6-bisphosphate + ADP (R03236, EC 2.7.1.11). Catalysed by 6-phosphofructokinase 2: DHf2319_05590.
- D-Tagatose 6-phosphate <=> D-Tagatose 1,6-bisphosphate. CTP + D-Tagatose 6-phosphate <=> CDP + D-Tagatose 1,6-bisphosphate (R03237, EC 2.7.1.11). Catalysed by 6-phosphofructokinase 2: DHf2319_05590.
- D-Tagatose 6-phosphate <=> D-Tagatose 1,6-bisphosphate. UTP + D-Tagatose 6-phosphate <=> UDP + D-Tagatose 1,6-bisphosphate (R03238, EC 2.7.1.11). Catalysed by 6-phosphofructokinase 2: DHf2319_05590.
- D-Tagatose 6-phosphate <=> D-Tagatose 1,6-bisphosphate. ITP + D-Tagatose 6-phosphate <=> IDP + D-Tagatose 1,6-bisphosphate (R03239, EC 2.7.1.11). Catalysed by 6-phosphofructokinase 2: DHf2319_05590.
- myo-Inositol 4-phosphate <=> myo-Inositol. myo-Inositol 4-phosphate + H2O <=> myo-Inositol + Orthophosphate (R01186, EC 3.1.3.25). Catalysed by myo-inositol-1(or 4)-monophosphatase: DHf2319_04560, DHf2319_10675.
- 3,4-Dihydroxymandelaldehyde <=> 3,4-Dihydroxyphenylethyleneglycol. 3,4-Dihydroxyphenylethyleneglycol + NAD+ <=> 3,4-Dihydroxymandelaldehyde + NADH + H+ (R04880, EC 1.1.1.1). Catalysed by alcohol dehydrogenase, propanol-preferring: DHf2319_08845.
- Creatinine <=> N-Methylhydantoin. Creatinine + H2O <=> N-Methylhydantoin + Ammonia (R02922, EC 3.5.4.21). Catalysed by cytosine/creatinine deaminase: DHf2319_03195.
- N-Methylhydantoin <=> N-Carbamoylsarcosine. ATP + N-Methylhydantoin + 2 H2O <=> ADP + Orthophosphate + N-Carbamoylsarcosine (R03187, EC 3.5.2.14). Catalysed by N-methylhydantoinase A: DHf2319_11830; N-methylhydantoinase B: DHf2319_11825.
- 3'-Phosphoadenylyl sulfate <=> Adenylyl sulfate. 3'-Phosphoadenylyl sulfate + H2O <=> Adenylyl sulfate + Orthophosphate (R00508, EC 3.1.3.7). Catalysed by 3'(2'), 5'-bisphosphate nucleotidase: cysQ (DHf2319_10105).
- sn-Glycerol 3-phosphate <=> Glycerone phosphate. sn-Glycerol 3-phosphate + NAD+ <=> Glycerone phosphate + NADH + H+ (R00842, EC 1.1.1.94). Catalysed by glycerol-3-phosphate dehydrogenase (NAD(P)+): DHf2319_01510.
- sn-Glycerol 3-phosphate <=> Glycerone phosphate. sn-Glycerol 3-phosphate + NADP+ <=> Glycerone phosphate + NADPH + H+ (R00844, EC 1.1.1.94). Catalysed by glycerol-3-phosphate dehydrogenase (NAD(P)+): DHf2319_01510.
- sn-Glycerol 3-phosphate <=> Glycerol. ATP + Glycerol <=> ADP + sn-Glycerol 3-phosphate (R00847, EC 2.7.1.30). Catalysed by glycerol kinase: glpK (DHf2319_12685).
- sn-Glycerol 3-phosphate <=> Glycerone phosphate. sn-Glycerol 3-phosphate + FAD <=> Glycerone phosphate + FADH2 (R00848, EC 1.1.5.3). Catalysed by glycerol-3-phosphate dehydrogenase: DHf2319_12690.
- sn-Glycerol 3-phosphate <=> 1-Acyl-sn-glycerol 3-phosphate. Acyl phosphate + sn-Glycerol 3-phosphate <=> 1-Acyl-sn-glycerol 3-phosphate + Orthophosphate (R12241, EC 2.3.1.275). Catalysed by acyl phosphate:glycerol-3-phosphate acyltransferase: plsY (DHf2319_07285).
- 1,2-Diacyl-sn-glycerol <=> Phosphatidate. ATP + 1,2-Diacyl-sn-glycerol <=> ADP + Phosphatidate (R02240, EC 2.7.1.107). Catalysed by diacylglycerol kinase (ATP): DHf2319_02445.
- Taurocholate <=> Cholic acid. Taurocholate + H2O <=> Cholic acid + Taurine (R02797, EC 3.5.1.24). Catalysed by choloylglycine hydrolase: DHf2319_01470.
- Glycocholate <=> Cholic acid. Glycocholate + H2O <=> Cholic acid + Glycine (R05835, EC 3.5.1.24). Catalysed by choloylglycine hydrolase: DHf2319_01470.
- CDP-diacylglycerol <=> Phosphatidylglycerophosphate. CDP-diacylglycerol + sn-Glycerol 3-phosphate <=> CMP + Phosphatidylglycerophosphate (R01801, EC 2.7.8.5). Catalysed by CDP-diacylglycerol---glycerol-3-phosphate 3-phosphatidyltransferase: pgsA (DHf2319_04750).
- Phosphatidylglycerophosphate <=> Phosphatidylglycerol. Phosphatidylglycerophosphate + H2O <=> Phosphatidylglycerol + Orthophosphate (R02029, EC 3.1.3.27). Catalysed by phosphatidylglycerophosphatase A: DHf2319_02430.
- Cardiolipin <=> Phosphatidylglycerol. 2 Phosphatidylglycerol <=> Cardiolipin + Glycerol (R07390, EC 2.7.8.-). Catalysed by cardiolipin synthase A/B: cls (DHf2319_04385).
- D-Glucose 6-phosphate <=> D-Fructose 6-phosphate (R00771, EC 5.3.1.9). Catalysed by glucose-6-phosphate isomerase: pgi.
- D-Ornithine <=> 5-Amino-2-oxopentanoic acid. D-Ornithine + 2-Oxo acid <=> 5-Amino-2-oxopentanoic acid + D-Amino acid (R02459, EC 2.6.1.21). Catalysed by D-alanine transaminase: DHf2319_13145.
- Glutathione <=> Cys-Gly. Glutathione + H2O <=> Cys-Gly + L-Glutamate (R00494, EC 3.4.19.13). Catalysed by gamma-glutamyltranspeptidase / glutathione hydrolase: DHf2319_02870, DHf2319_06005, DHf2319_07330, ggt (DHf2319_07405), DHf2319_10520.
- Cys-Gly <=> Glycine + L-Cysteine. Cys-Gly + H2O <=> L-Cysteine + Glycine (R00899, EC 3.4.11.1, 3.4.11.2). Catalysed by leucyl aminopeptidase: DHf2319_08805; aminopeptidase N: pepN (DHf2319_06710).
- Glutathione <=> (5-L-Glutamyl)-L-amino acid. Glutathione + L-Amino acid <=> Cys-Gly + (5-L-Glutamyl)-L-amino acid (R01262, EC 2.3.2.2). Catalysed by gamma-glutamyltranspeptidase / glutathione hydrolase: DHf2319_02870, DHf2319_06005, DHf2319_07330, ggt, DHf2319_10520.
- R-S-Glutathione <=> R-S-Cysteinylglycine. R-S-Glutathione + H2O <=> R-S-Cysteinylglycine + L-Glutamate (R03916, EC 2.3.2.2). Catalysed by gamma-glutamyltranspeptidase / glutathione hydrolase: DHf2319_02870, DHf2319_06005, DHf2319_07330, ggt, DHf2319_10520.
- R-S-Cysteinylglycine <=> S-Substituted L-cysteine. R-S-Cysteinylglycine + H2O <=> S-Substituted L-cysteine + Glycine (R04951, EC 3.4.11.1, 3.4.11.2). Catalysed by leucyl aminopeptidase: DHf2319_08805; aminopeptidase N: pepN.
- Glutathione <=> 5-Oxoproline + Cys-Gly. Glutathione <=> Cys-Gly + 5-Oxoproline (R11861, EC 4.3.2.7). Catalysed by glutathione-specific gamma-glutamylcyclotransferase: DHf2319_04350.
- Glutathione disulfide <=> Glutathione. Hydrogen peroxide + 2 Glutathione <=> Glutathione disulfide + 2 H2O (R00274, EC 1.11.1.9). Catalysed by glutathione peroxidase: DHf2319_07535.
- Glutathione disulfide <=> Glutathione. 2 Glutathione + ROOH <=> Glutathione disulfide + H2O + ROH (R12578, EC 1.11.1.27). Catalysed by glutaredoxin/glutathione-dependent peroxiredoxin: DHf2319_04105.
- Nitroalkane <=> Nitrite. Ethylnitronate + Oxygen + Reduced FMN <=> Acetaldehyde + Nitrite + FMN + H2O (R00025, EC 1.13.12.16). Catalysed by nitronate monooxygenase: DHf2319_01490, DHf2319_03350, DHf2319_11500.
- (R)-Malate <=> Pyruvate. (R)-Malate + NAD+ <=> Pyruvate + CO2 + NADH + H+ (R00215, EC 1.1.1.83). Catalysed by tartrate dehydrogenase/decarboxylase / D-malate dehydrogenase: DHf2319_03005, DHf2319_07490.
- L-Asparagine <=> L-Aspartate. L-Asparagine + H2O <=> L-Aspartate + Ammonia (R00485, EC 3.5.1.1). Catalysed by L-asparaginase: DHf2319_03775.
- ITP <=> IMP. ITP + H2O <=> IMP + Diphosphate (R00720, EC 3.6.1.66). Catalysed by XTP/dITP diphosphohydrolase: rdgB.
- ITP <=> IDP. ATP + IDP <=> ADP + ITP (R00722, EC 2.7.4.6). Catalysed by nucleoside-diphosphate kinase: ndk.
- Ethanol <=> Acetaldehyde. Ethanol + NAD+ <=> Acetaldehyde + NADH + H+ (R00754, EC 1.1.1.1). Catalysed by alcohol dehydrogenase, propanol-preferring: DHf2319_08845.
- O-Acetyl-L-homoserine <=> L-Homocysteine. O-Acetyl-L-homoserine + Hydrogen sulfide <=> L-Homocysteine + Acetate (R01287, EC 2.5.1.49). Catalysed by O-acetylhomoserine (thiol)-lyase: DHf2319_03010, DHf2319_06880.
- Phenyllactate <=> Phenylpyruvate. Phenyllactate + NAD+ <=> Phenylpyruvate + NADH + H+ (R01370, EC 1.1.1.237). Catalysed by hydroxycarboxylate dehydrogenase B: DHf2319_09600.
- Phenyllactate <=> Phenylpyruvate. Phenyllactate + NADP+ <=> Phenylpyruvate + NADPH + H+ (R01371, EC 1.1.1.237). Catalysed by hydroxycarboxylate dehydrogenase B: DHf2319_09600.
- Acyl-[acyl-carrier protein] <=> trans-2,3-Dehydroacyl-[acyl-carrier protein]. Acyl-[acyl-carrier protein] + NADP+ <=> trans-2,3-Dehydroacyl-[acyl-carrier protein] + NADPH + H+ (R01404, EC 1.3.1.10). Catalysed by enoyl-[acyl-carrier protein] reductase I: DHf2319_02735, fabI.
- 5-Methylcytosine <=> Thymine. 5-Methylcytosine + H2O <=> Thymine + Ammonia (R01411, EC 3.5.4.1). Catalysed by cytosine/creatinine deaminase: DHf2319_03195.
- Cob(I)alamin <=> Cobamide coenzyme. ATP + Cob(I)alamin <=> Triphosphate + Cobamide coenzyme (R01492, EC 2.5.1.17). Catalysed by cob(I)alamin adenosyltransferase: DHf2319_13125.
- Deoxycytidine <=> dCMP. dCMP + H2O <=> Deoxycytidine + Orthophosphate (R01664, EC 3.1.3.5). Catalysed by 5'/3'-nucleotidase: surE.
- Pyridoxal <=> Pyridoxamine. Pyridoxamine + H2O + Oxygen <=> Pyridoxal + Ammonia + Hydrogen peroxide (R01710, EC 1.4.3.5). Catalysed by pyridoxamine 5'-phosphate oxidase: pdxH, DHf2319_11415.
- Pyridoxal <=> Pyridoxine. Pyridoxine + Oxygen <=> Pyridoxal + Hydrogen peroxide (R01711, EC 1.4.3.5). Catalysed by pyridoxamine 5'-phosphate oxidase: pdxH, DHf2319_11415.
- (R)-S-Lactoylglutathione <=> (R)-Lactate. (R)-S-Lactoylglutathione + H2O <=> Glutathione + (R)-Lactate (R01736, EC 3.1.2.6). Catalysed by hydroxyacylglutathione hydrolase: gloB (DHf2319_03235).
- O-Acetyl-L-homoserine <=> L-Homoserine. Acetyl-CoA + L-Homoserine <=> CoA + O-Acetyl-L-homoserine (R01776, EC 2.3.1.31). Catalysed by homoserine O-acetyltransferase/O-succinyltransferase: DHf2319_09060, DHf2319_12445.
- O-Acetyl-L-homoserine <=> L-Homocysteine. O-Acetyl-L-homoserine + Thiosulfate + Thioredoxin + H+ <=> L-Homocysteine + Sulfite + Thioredoxin disulfide + Acetate (R02026). Catalysed by O-acetylhomoserine (thiol)-lyase: DHf2319_03010, DHf2319_06880.
- Nicotinamide-beta-riboside <=> Nicotinamide D-ribonucleotide. Nicotinamide D-ribonucleotide + H2O <=> Nicotinamide-beta-riboside + Orthophosphate (R02323, EC 3.1.3.5). Catalysed by 5'/3'-nucleotidase: surE.
- Nicotinamide D-ribonucleotide <=> NAD+. NAD+ + H2O <=> AMP + Nicotinamide D-ribonucleotide (R00103, EC 3.6.1.22). Catalysed by NAD+ diphosphatase: nudC.
- Nicotinamide D-ribonucleotide <=> NAD+. ATP + Nicotinamide D-ribonucleotide <=> Diphosphate + NAD+ (R00137, EC 2.7.7.18). Catalysed by nicotinate-nucleotide adenylyltransferase: nadD.
- Nicotinamide D-ribonucleotide <=> Nicotinate D-ribonucleotide. Nicotinamide D-ribonucleotide + H2O <=> Nicotinate D-ribonucleotide + Ammonia (R02322, EC 3.5.1.42). Catalysed by nicotinamide-nucleotide amidase: DHf2319_02435.
- 2,4-Diketo-3-deoxy-L-fuconate <=> (S)-Lactate. 2,4-Diketo-3-deoxy-L-fuconate + H2O <=> (S)-Lactate + Pyruvate (R10691, EC 3.7.1.26). Catalysed by 2,4-didehydro-3-deoxy-L-rhamnonate hydrolase: DHf2319_06020.
- Deoxyuridine <=> dUMP. dUMP + H2O <=> Deoxyuridine + Orthophosphate (R02102, EC 3.1.3.5). Catalysed by 5'/3'-nucleotidase: surE.
- Deoxyuridine <=> Uracil. Deoxyuridine + Orthophosphate <=> Uracil + 2-Deoxy-D-ribose 1-phosphate (R02484, EC 2.4.2.4). Catalysed by thymidine phosphorylase: DHf2319_07505, phnN.
- (R)-S-Lactoylglutathione <=> Methylglyoxal. (R)-S-Lactoylglutathione <=> Glutathione + Methylglyoxal (R02530, EC 4.4.1.5). Catalysed by lactoylglutathione lyase: gloA (DHf2319_11015).
- beta-D-Fructose 6-phosphate <=> alpha-D-Glucose 6-phosphate. alpha-D-Glucose 6-phosphate <=> beta-D-Fructose 6-phosphate (R02740, EC 5.3.1.9). Catalysed by glucose-6-phosphate isomerase: pgi.
- 3-Oxoacyl-[acyl-carrier protein] <=> (3R)-3-Hydroxyacyl-[acyl-carrier protein]. (3R)-3-Hydroxyacyl-[acyl-carrier protein] + NADP+ <=> 3-Oxoacyl-[acyl-carrier protein] + NADPH + H+ (R02767, EC 1.1.1.100). Catalysed by 3-oxoacyl-[acyl-carrier protein] reductase: DHf2319_02845, DHf2319_07915, fabG.
- (3R)-3-Hydroxyacyl-[acyl-carrier protein] <=> trans-2,3-Dehydroacyl-[acyl-carrier protein]. (3R)-3-Hydroxyacyl-[acyl-carrier protein] <=> trans-2,3-Dehydroacyl-[acyl-carrier protein] + H2O (R10208, EC 4.2.1.59). Catalysed by 3-hydroxyacyl-[acyl-carrier-protein] dehydratase: fabZ.
- UDP-N-acetylmuramoyl-L-alanine <=> UDP-N-acetylmuramoyl-L-alanyl-D-glutamate. ATP + UDP-N-acetylmuramoyl-L-alanine + D-Glutamate <=> ADP + Orthophosphate + UDP-N-acetylmuramoyl-L-alanyl-D-glutamate (R02783, EC 6.3.2.9). Catalysed by UDP-N-acetylmuramoylalanine--D-glutamate ligase: DHf2319_02640.
- UDPMurNAc(oyl-L-Ala-D-gamma-Glu-L-Lys-D-Ala-D-Ala) <=> MurAc(oyl-L-Ala-D-gamma-Glu-L-Lys-D-Ala-D-Ala)-diphospho-undecaprenol. UDPMurNAc(oyl-L-Ala-D-gamma-Glu-L-Lys-D-Ala-D-Ala) + di-trans,poly-cis-Undecaprenyl phosphate <=> UMP + MurAc(oyl-L-Ala-D-gamma-Glu-L-Lys-D-Ala-D-Ala)-diphospho-undecaprenol (R05629, EC 2.7.8.13). Catalysed by phospho-N-acetylmuramoyl-pentapeptide-transferase: DHf2319_02635.
- MurAc(oyl-L-Ala-D-gamma-Glu-L-Lys-D-Ala-D-Ala)-diphospho-undecaprenol <=> Undecaprenyl-diphospho-N-acetylmuramoyl-(N-acetylglucosamine)-L-alanyl-gamma-D-glutamyl-L-lysyl-D-alanyl-D-alanine. MurAc(oyl-L-Ala-D-gamma-Glu-L-Lys-D-Ala-D-Ala)-diphospho-undecaprenol + UDP-N-acetyl-alpha-D-glucosamine <=> Undecaprenyl-diphospho-N-acetylmuramoyl-(N-acetylglucosamine)-L-alanyl-gamma-D-glutamyl-L-lysyl-D-alanyl-D-alanine + UDP (R05662, EC 2.4.1.227). Catalysed by UDP-N-acetylglucosamine--N-acetylmuramyl-(pentapeptide) pyrophosphoryl-undecaprenol N-acetylglucosamine transferase: murG.
- XTP <=> Xanthosine 5'-phosphate. XTP + H2O <=> Xanthosine 5'-phosphate + Diphosphate (R02720, EC 3.6.1.66). Catalysed by XTP/dITP diphosphohydrolase: rdgB.
- Pantetheine <=> Pantetheine 4'-phosphate. ATP + Pantetheine <=> ADP + Pantetheine 4'-phosphate (R02971, EC 2.7.1.33). Catalysed by type III pantothenate kinase: DHf2319_13185.
- UDP-N-acetylmuramoyl-L-alanine <=> UDP-N-acetylmuramate. ATP + UDP-N-acetylmuramate + L-Alanine <=> ADP + Orthophosphate + UDP-N-acetylmuramoyl-L-alanine (R03193, EC 6.3.2.8). Catalysed by UDP-N-acetylmuramate--alanine ligase: DHf2319_02655.
- 2-Carboxy-2,5-dihydro-5-oxofuran-2-acetate <=> 3-Carboxy-cis,cis-muconate (R03307, EC 5.5.1.2). Catalysed by 3-carboxy-cis,cis-muconate cycloisomerase: pcaB (DHf2319_11900).
- (R)-3-(4-Hydroxyphenyl)lactate <=> 3-(4-Hydroxyphenyl)pyruvate. (R)-3-(4-Hydroxyphenyl)lactate + NAD+ <=> 3-(4-Hydroxyphenyl)pyruvate + NADH + H+ (R03337, EC 1.1.1.237). Catalysed by hydroxycarboxylate dehydrogenase B: DHf2319_09600.
- (R)-3-(4-Hydroxyphenyl)lactate <=> 3-(4-Hydroxyphenyl)pyruvate. (R)-3-(4-Hydroxyphenyl)lactate + NADP+ <=> 3-(4-Hydroxyphenyl)pyruvate + NADPH + H+ (R03339, EC 1.1.1.237). Catalysed by hydroxycarboxylate dehydrogenase B: DHf2319_09600.
- 2-Carboxy-2,5-dihydro-5-oxofuran-2-acetate <=> 2-Oxo-2,3-dihydrofuran-5-acetate. 2-Carboxy-2,5-dihydro-5-oxofuran-2-acetate <=> 2-Oxo-2,3-dihydrofuran-5-acetate + CO2 (R03470, EC 4.1.1.44). Catalysed by 4-carboxymuconolactone decarboxylase: DHf2319_08455, DHf2319_13030.
- 3'-AMP <=> Adenosine. 3'-AMP + H2O <=> Adenosine + Orthophosphate (R01562, EC 3.1.3.6). Catalysed by 5'/3'-nucleotidase: surE.
- 3'-UMP <=> Uridine. 3'-UMP + H2O <=> Uridine + Orthophosphate (R01877, EC 3.1.3.6). Catalysed by 5'/3'-nucleotidase: surE.
- Carbamate <=> Carbamoyl phosphate. ATP + Carbamate <=> ADP + Carbamoyl phosphate (R01395, EC 6.3.5.5). Catalysed by carbamoyl-phosphate synthase large subunit: carB; carbamoyl-phosphate synthase small subunit: carA.
- Hydrogen selenide <=> Selenophosphoric acid. ATP + Hydrogen selenide + H2O <=> AMP + Selenophosphoric acid + Orthophosphate (R03595, EC 2.7.9.3). Catalysed by selenide, water dikinase: selD (DHf2319_01170).
- Glutaminyl-tRNA <=> L-Glutamine. ATP + L-Glutamine + tRNA(Gln) <=> AMP + Diphosphate + Glutaminyl-tRNA (R03652, EC 6.1.1.18). Catalysed by glutaminyl-tRNA synthetase: DHf2319_05640.
- Glutaminyl-tRNA <=> L-Glutamyl-tRNA(Gln). Glutaminyl-tRNA + L-Glutamate + Orthophosphate + ADP <=> L-Glutamyl-tRNA(Gln) + L-Glutamine + ATP + H2O (R03905, EC 6.3.5.7). Catalysed by aspartyl-tRNA(Asn)/glutamyl-tRNA(Gln) amidotransferase subunit A: DHf2319_00395, DHf2319_07375, gatA (DHf2319_12410); aspartyl-tRNA(Asn)/glutamyl-tRNA(Gln) amidotransferase subunit B: gatB (DHf2319_12415); aspartyl-tRNA(Asn)/glutamyl-tRNA(Gln) amidotransferase subunit C: gatC (DHf2319_12405).
- 3'-CMP <=> Cytidine. 3'-CMP + H2O <=> Cytidine + Orthophosphate (R02370, EC 3.1.3.6). Catalysed by 5'/3'-nucleotidase: surE.
- 3-Hydroxyisovaleryl-CoA <=> 3-Methylcrotonyl-CoA. 3-Hydroxyisovaleryl-CoA <=> 3-Methylcrotonyl-CoA + H2O (R04137, EC 4.2.1.17). Catalysed by enoyl-CoA hydratase: DHf2319_12555.
- (2S,3S)-3-Hydroxy-2-methylbutanoyl-CoA <=> 2-Methylbut-2-enoyl-CoA. (2S,3S)-3-Hydroxy-2-methylbutanoyl-CoA <=> 2-Methylbut-2-enoyl-CoA + H2O (R04204, EC 4.2.1.17). Catalysed by enoyl-CoA hydratase: DHf2319_12555.
- 2-Methylbut-2-enoyl-CoA <=> (S)-2-Methylbutanoyl-CoA. (S)-2-Methylbutanoyl-CoA + Acceptor <=> 2-Methylbut-2-enoyl-CoA + Reduced acceptor (R03172, EC 1.3.8.7). Catalysed by acyl-CoA dehydrogenase: DHf2319_03155, DHf2319_07425, DHf2319_08490, DHf2319_08835, DHf2319_11795.
- Cortolone <=> Tetrahydrocortisone. Cortolone + NAD+ <=> Tetrahydrocortisone + NADH + H+ (R04831, EC 1.1.1.53). Catalysed by 3alpha(or 20beta)-hydroxysteroid dehydrogenase: DHf2319_03925.
- Cortol <=> Urocortisol. Cortol + NAD+ <=> Urocortisol + NADH + H+ (R04834, EC 1.1.1.53). Catalysed by 3alpha(or 20beta)-hydroxysteroid dehydrogenase: DHf2319_03925.
- Pregnanediol <=> Pregnanolone. Pregnanediol + NAD+ <=> Pregnanolone + NADH + H+ (R04847, EC 1.1.1.53). Catalysed by 3alpha(or 20beta)-hydroxysteroid dehydrogenase: DHf2319_03925.
- L-Selenocystathionine <=> Selenohomocysteine. L-Selenocystathionine + H2O <=> Selenohomocysteine + Ammonia + Pyruvate (R04941, EC 4.4.1.13). Catalysed by cysteine-S-conjugate beta-lyase: DHf2319_00985.
- Selenohomocysteine <=> L-Selenomethionine. Selenohomocysteine + 5-Methyltetrahydropteroyltri-L-glutamate <=> L-Selenomethionine + Tetrahydropteroyltri-L-glutamate (R09365, EC 2.1.1.13, 2.1.1.14). Catalysed by 5-methyltetrahydrofolate--homocysteine methyltransferase: metH; 5-methyltetrahydropteroyltriglutamate--homocysteine methyltransferase: DHf2319_11370.
- L-Selenomethionine <=> Selenomethionyl-tRNA(Met). ATP + L-Selenomethionine + tRNA(Met) <=> AMP + Diphosphate + Selenomethionyl-tRNA(Met) (R04773, EC 6.1.1.10). Catalysed by methionyl-tRNA synthetase: metG (DHf2319_02200).
- Guanosine 3'-phosphate <=> Guanosine. Guanosine 3'-phosphate + H2O <=> Guanosine + Orthophosphate (R02148, EC 3.1.3.6). Catalysed by 5'/3'-nucleotidase: surE.
- trans-3-Chloroallyl aldehyde <=> trans-3-Chloro-2-propene-1-ol. trans-3-Chloro-2-propene-1-ol + NAD+ <=> trans-3-Chloroallyl aldehyde + NADH + H+ (R05233, EC 1.1.1.1). Catalysed by alcohol dehydrogenase, propanol-preferring: DHf2319_08845.
- cis-3-Chloroallyl aldehyde <=> cis-3-Chloro-2-propene-1-ol. cis-3-Chloro-2-propene-1-ol + NAD+ <=> cis-3-Chloroallyl aldehyde + NADH + H+ (R05234, EC 1.1.1.1). Catalysed by alcohol dehydrogenase, propanol-preferring: DHf2319_08845.
- Chloroacetic acid <=> Glycolate. Chloroacetic acid + H2O <=> Glycolate + Hydrochloric acid (R05287, EC 3.8.1.2, 3.8.1.3). Catalysed by 2-haloacid dehalogenase: DHf2319_07820, DHf2319_12790; haloacetate dehalogenase: DHf2319_06370.
- cis-2-Chloro-4-carboxymethylenebut-2-en-1,4-olide <=> 2-Chloromaleylacetate. cis-2-Chloro-4-carboxymethylenebut-2-en-1,4-olide + H2O <=> 2-Chloromaleylacetate (R05511, EC 3.1.1.45). Catalysed by carboxymethylenebutenolidase: DHf2319_08170, DHf2319_09430.
- D-Galactarate <=> 5-Dehydro-4-deoxy-D-glucarate. D-Galactarate <=> 5-Dehydro-4-deoxy-D-glucarate + H2O (R05608, EC 4.2.1.42). Catalysed by galactarate dehydratase: garD (DHf2319_01480).
- (R,R)-Tartaric acid <=> 2-Hydroxy-3-oxosuccinate. (R,R)-Tartaric acid + NAD+ <=> 2-Hydroxy-3-oxosuccinate + NADH + H+ (R06180, EC 1.1.1.93). Catalysed by tartrate dehydrogenase/decarboxylase / D-malate dehydrogenase: DHf2319_03005, DHf2319_07490.
- 4-Fluoromuconolactone <=> 2-Maleylacetate. 4-Fluoromuconolactone + H2O <=> 2-Maleylacetate + Hydrofluoric acid (R08121, EC 3.1.1.45). Catalysed by carboxymethylenebutenolidase: DHf2319_08170, DHf2319_09430.
- Biotin sulfoxide <=> Biotin. Biotin sulfoxide + NADPH + H+ <=> Biotin + NADP+ + H2O (R10127, EC 1.-.-.-). Catalysed by biotin/methionine sulfoxide reductase: DHf2319_09990.
- (S)-2-Aminobutanoate <=> 2-Oxobutanoate. (S)-2-Aminobutanoate + 2-Oxoglutarate <=> 2-Oxobutanoate + L-Glutamate (R10991, EC 2.6.1.42). Catalysed by branched-chain amino acid aminotransferase: DHf2319_00465.
- (S)-2-Aminobutanoate <=> gamma-L-Glutamyl-L-2-aminobutyrate. ATP + L-Glutamate + (S)-2-Aminobutanoate <=> ADP + Orthophosphate + gamma-L-Glutamyl-L-2-aminobutyrate (R10993, EC 6.3.2.2). Catalysed by glutamate---cysteine ligase: DHf2319_12465.
- gamma-L-Glutamyl-L-2-aminobutyrate <=> Ophthalmate. ATP + gamma-L-Glutamyl-L-2-aminobutyrate + Glycine <=> ADP + Orthophosphate + Ophthalmate (R10994, EC 6.3.2.3). Catalysed by glutathione synthase: gshB.
- H. pylori KDO2-lipid IVA <=> Stearoyl-KDO2-lipid IVA. Octadecanoyl-[acyl-carrier protein] + H. pylori KDO2-lipid IVA <=> Stearoyl-KDO2-lipid IVA + Acyl-carrier protein (R12193, EC 2.3.1.-). Catalysed by Kdo2-lipid IVA lauroyltransferase/acyltransferase: DHf2319_13050, DHf2319_13055.
- Acyl-[acyl-carrier protein] <=> Acyl phosphate. Acyl-[acyl-carrier protein] + Orthophosphate <=> Acyl phosphate + Acyl-carrier protein (R12240, EC 2.3.1.274). Catalysed by phosphate acyltransferase: plsX (DHf2319_08925).
- D-Cysteate <=> Pyruvate. D-Cysteate + H2O <=> Pyruvate + HSO3- + Ammonia (R13759). Catalysed by L-cysteate sulfo-lyase: DHf2319_08380.
- Acyl-[acyl-carrier protein] + Malonyl-[acyl-carrier protein] <=> 3-Oxoacyl-[acyl-carrier protein] + CO2 + Acyl-carrier protein (R02768, EC 2.3.1.179). Catalysed by 3-oxoacyl-[acyl-carrier-protein] synthase II: fabF.

## Other genes on the map
- ccoN (DHf2319_04780): cytochrome-c oxidase, cbb3-type subunit I [K00404; EC 7.1.1.9]
- ccoO (DHf2319_04785): cytochrome c oxidase cbb3-type subunit II [K00405]
- ccoP (DHf2319_04795): cytochrome c oxidase cbb3-type subunit III [K00406]
- petA (DHf2319_01420): ubiquinol-cytochrome c reductase iron-sulfur subunit [K00411; EC 7.1.1.8]
- DHf2319_07055: fatty acid desaturase [K00507; EC 1.14.19.1]
- atpB (DHf2319_12545): F-type H+-transporting ATPase subunit a [K02108]
- atpE (DHf2319_12540): F-type H+-transporting ATPase subunit c [K02110]
- DHf2319_12525: F0F1 ATP synthase subunit alpha [K02111; EC 7.1.2.2, 7.2.2.1]
- atpD (DHf2319_12515): F0F1 ATP synthase subunit beta [K02112; EC 7.1.2.2, 7.2.2.1]
- DHf2319_12510: F0F1 ATP synthase subunit epsilon [K02114]
- atpG (DHf2319_12520): F-type H+-transporting ATPase subunit gamma [K02115]
- ctaD (DHf2319_01255): cytochrome c oxidase subunit I [K02274; EC 7.1.1.9]
- coxB (DHf2319_01260): cytochrome c oxidase subunit II [K02275; EC 7.1.1.9]
- DHf2319_01245: cytochrome c oxidase subunit 3 [K02276; EC 7.1.1.9]
- waaC (DHf2319_13200): lipopolysaccharide heptosyltransferase I [K02841; EC 2.4.99.23]
- DHf2319_06620: heptosyltransferase [K02843; EC 2.4.99.24]
- DHf2319_02625: penicillin-binding protein 2 [K03587; EC 3.4.16.4]
- mtgA (DHf2319_04655): monofunctional biosynthetic peptidoglycan transglycosylase [K03814; EC 2.4.99.28]
- DHf2319_00535: PBP1A family penicillin-binding protein [K05366; EC 2.4.99.28, 3.4.16.4]
- mrdA (DHf2319_12385): penicillin-binding protein 2 [K05515; EC 3.4.16.4]
- DHf2319_13150: D-alanyl-D-alanine carboxypeptidase [K07258; EC 3.4.16.4]
- dacB (DHf2319_04200): D-alanyl-D-alanine carboxypeptidase/D-alanyl-D-alanine-endopeptidase [K07259; EC 3.4.16.4, 3.4.21.-]
- DHf2319_12860: alpha-hydroxy-acid oxidizing protein [K29125; EC 1.1.5.15]

The pathway described above: Metabolic pathways - Orrella daihaiensis
KEGG pathway odh01100

## Modules complete in this genome
- Valine/isoleucine biosynthesis, pyruvate => valine / 2-oxobutanoate => isoleucine (M00019)
- Serine biosynthesis, glycerate-3P => serine (M00020)
- Cysteine biosynthesis, serine => cysteine (M00021)
- Shikimate pathway, phosphoenolpyruvate + erythrose-4P => chorismate (M00022)
- Tryptophan biosynthesis, chorismate => tryptophan (M00023)
- Phenylalanine biosynthesis, chorismate => phenylpyruvate => phenylalanine (M00024)
- Tyrosine biosynthesis, chorismate => HPP => tyrosine (M00025)
- Histidine biosynthesis, PRPP => histidine (M00026)
- Ornithine biosynthesis, glutamate => ornithine (M00028)
- De novo purine biosynthesis, PRPP + glutamine => IMP (M00048)
- Adenine ribonucleotide biosynthesis, IMP => ADP,ATP (M00049)
- Guanine ribonucleotide biosynthesis, IMP => GDP,GTP (M00050)
- Pyrimidine ribonucleotide biosynthesis, UMP => UDP/UTP,CDP/CTP (M00052)
- Cytochrome c oxidase, cbb3-type (M00156)
- Ectoine biosynthesis, aspartate => ectoine (M00033)
- Deoxyribonucleotide biosynthesis, ADP/GDP/CDP/UDP => dATP/dGTP/dCTP/dUTP (M00053)
- beta-Oxidation, acyl-CoA synthesis (M00086)
- CMP-KDO biosynthesis, ribulose-5P => CMP-KDO (M00063)
- ADP-LDmanHep biosynthesis, sedoheptulose-7P => ADP-LDmanHep (M00064)
- NADH:quinone oxidoreductase, prokaryotes (M00144)
- Succinate dehydrogenase, prokaryotes (M00149)
- Citrate cycle, first carbon oxidation, oxaloacetate => 2-oxoglutarate (M00010)
- Citrate cycle, second carbon oxidation, 2-oxoglutarate => oxaloacetate (M00011)
- Glyoxylate cycle (M00012)
- Glycolysis, core module involving three-carbon compounds (M00002)
- Gluconeogenesis, oxaloacetate => fructose-6P (M00003)
- PRPP biosynthesis, ribose-5P => PRPP (M00005)
- Ubiquinone biosynthesis, prokaryotes, chorismate (+ polyprenyl-PP) => ubiquinol (M00117)
- Glutathione biosynthesis, glutamate => glutathione (M00118)
- Pentose phosphate pathway, non-oxidative phase, fructose-6P => ribose-5P (M00007)
- Citrate cycle (TCA cycle, Krebs cycle) (M00009)
- Proline biosynthesis, glutamate => proline (M00015)
- Lysine biosynthesis, succinyl-DAP pathway, aspartate => lysine (M00016)
- Threonine biosynthesis, aspartate => homoserine => threonine (M00018)
- Coenzyme A biosynthesis, pantothenate => CoA (M00120)
- Heme biosynthesis, plants and bacteria, glutamate => heme (M00121)
- Cytochrome bc1 complex respiratory unit (M00151)
- Cytochrome c oxidase, prokaryotes (M00155)
- Glycine cleavage system (M00621)
- Sulfur oxidation, SOX system, thiosulfate => sulfate (M00595)
- Isoleucine biosynthesis, threonine => 2-oxobutanoate => isoleucine (M00570)
- F-type ATPase, prokaryotes and chloroplasts (M00157)
- Phosphate acetyltransferase-acetate kinase pathway, acetyl-CoA => acetate (M00579)
- Leucine biosynthesis, 2-oxoisovalerate => 2-oxoisocaproate (M00432)
- Fatty acid biosynthesis, initiation (M00082)
- Fatty acid biosynthesis, elongation (M00083)
- CAM (Crassulacean acid metabolism), dark (M00168)
- Pyruvate oxidation, pyruvate => acetyl-CoA (M00307)
- Phosphatidylethanolamine (PE) biosynthesis, PA => PS => PE (M00093)
- Arginine biosynthesis, ornithine => arginine (M00844)
- dTDP-L-Rha biosynthesis, Glc-1P => dTDP-L-Rha (M00793)
- Lipoic acid biosynthesis, plants and bacteria, octanoyl-ACP => dihydrolipoyl-E2/H (M00881)
- Molybdenum cofactor biosynthesis, GTP => molybdenum cofactor (M00880)
- Pyrimidine deoxyribonucleotide biosynthesis, UDP => dTTP (M00938)
- UDP-GlcNAc biosynthesis, prokaryotes, Fru-6P => UDP-GlcNAc (M00909)
- UDP-MurNAc biosynthesis, Fru-6P => UDP-MurNAc (M00995)
- GDP-L-Fuc biosynthesis, GDP-Man => GDP-L-Fuc (M01016)
- UDP-QuiNAc biosynthesis, UDP-GlcNAc => UDP-QuiNAc (M01009)
- UDP-MurNAc biosynthesis, anhMurNAc => UDP-MurNAc (M00996)
- Methylcitrate cycle (M00982)
- GDP-Man biosynthesis, Fru-6P => GDP-Man (M01000)
- GDP-6-deoxy-Tal biosynthesis, GDP-Man => GDP-6-deoxy-Tal (M01019)

## Related pathways
- Glycolysis / Gluconeogenesis; Citrate cycle (TCA cycle); Pentose phosphate pathway; Pentose and glucuronate interconversions; Fructose and mannose metabolism; Galactose metabolism; Ascorbate and aldarate metabolism; Fatty acid biosynthesis; Fatty acid degradation; Secondary bile acid biosynthesis; Ubiquinone and other terpenoid-quinone biosynthesis; Oxidative phosphorylation; Arginine biosynthesis; Purine metabolism; Pyrimidine metabolism; Alanine, aspartate and glutamate metabolism; Glycine, serine and threonine metabolism; Monobactam biosynthesis; Cysteine and methionine metabolism; Valine, leucine and isoleucine degradation; Valine, leucine and isoleucine biosynthesis; Lysine biosynthesis; Lysine degradation; Arginine and proline metabolism; Carbapenem biosynthesis; Histidine metabolism; Tyrosine metabolism; Phenylalanine metabolism; Chlorocyclohexane and chlorobenzene degradation; Benzoate degradation; Fluorobenzoate degradation; Tryptophan metabolism; Phenylalanine, tyrosine and tryptophan biosynthesis; Novobiocin biosynthesis; beta-Alanine metabolism; Taurine and hypotaurine metabolism; Selenocompound metabolism; Cyanoamino acid metabolism; D-Amino acid metabolism; Glutathione metabolism; Starch and sucrose metabolism; Amino sugar and nucleotide sugar metabolism; Streptomycin biosynthesis; Polyketide sugar unit biosynthesis; Acarbose and validamycin biosynthesis; Lipopolysaccharide biosynthesis; O-Antigen nucleotide sugar biosynthesis; Exopolysaccharide biosynthesis; Peptidoglycan biosynthesis; Teichoic acid biosynthesis; Glycerolipid metabolism; Inositol phosphate metabolism; Glycerophospholipid metabolism; Pyruvate metabolism; Toluene degradation; Chloroalkane and chloroalkene degradation; Naphthalene degradation; Aminobenzoate degradation; Glyoxylate and dicarboxylate metabolism; Propanoate metabolism; Styrene degradation; Butanoate metabolism; C5-Branched dibasic acid metabolism; One carbon pool by folate; Methane metabolism; Thiamine metabolism; Riboflavin metabolism; Vitamin B6 metabolism; Nicotinate and nicotinamide metabolism; Pantothenate and CoA biosynthesis; Biotin metabolism; Lipoic acid metabolism; Folate biosynthesis; Porphyrin metabolism; Terpenoid backbone biosynthesis; Carotenoid biosynthesis; Pinene, camphor and geraniol degradation; Nitrogen metabolism; Sulfur metabolism; Caprolactam degradation; Biosynthesis of various plant secondary metabolites; Biosynthesis of unsaturated fatty acids
